Pathway: Nucleotide metabolism - Novibacillus thermophilus
KEGG pathway ntr01232
Organism: Novibacillus thermophilus (Prokaryotes > Bacteria > Bacilli > Novibacillus)
Genes are placed on KEGG's reference pathway by orthology. The organism may not use every step.
Class: Pathway map

Deoxyribonucleotide biosynthesis, ADP/GDP/CDP/UDP => dATP/dGTP/dCTP/dUTP (module M00053, complete in this genome)
1) ADP => dADP. dADP + Thioredoxin disulfide + H2O <=> Thioredoxin + ADP (R02017, EC 1.17.4.1). Catalysed by ribonucleoside-diphosphate reductase alpha chain: B0W44_01625, B0W44_13205; ribonucleoside-diphosphate reductase beta chain: B0W44_01630.
2) dADP <=> dATP. ATP + dADP <=> ADP + dATP (R01137, EC 2.7.4.6). Catalysed by nucleoside-diphosphate kinase: B0W44_13800.
3) New starting compound: GDP => dGDP. dGDP + Thioredoxin disulfide + H2O <=> GDP + Thioredoxin (R02019, EC 1.17.4.1). Catalysed by ribonucleoside-diphosphate reductase alpha chain: B0W44_01625, B0W44_13205; ribonucleoside-diphosphate reductase beta chain: B0W44_01630.
4) dGDP <=> dGTP. ATP + dGDP <=> ADP + dGTP (R01857, EC 2.7.4.6). Catalysed by nucleoside-diphosphate kinase: B0W44_13800.
5) New starting compound: CDP => dCDP. dCDP + Thioredoxin disulfide + H2O <=> Thioredoxin + CDP (R02024, EC 1.17.4.1). Catalysed by ribonucleoside-diphosphate reductase alpha chain: B0W44_01625, B0W44_13205; ribonucleoside-diphosphate reductase beta chain: B0W44_01630.
6) dCDP <=> dCTP. ATP + dCDP <=> ADP + dCTP (R02326, EC 2.7.4.6). Catalysed by nucleoside-diphosphate kinase: B0W44_13800.
7) New starting compound: UDP <=> dUDP. dUDP + Thioredoxin disulfide + H2O <=> Thioredoxin + UDP (R02018, EC 1.17.4.1). Catalysed by ribonucleoside-diphosphate reductase alpha chain: B0W44_01625, B0W44_13205; ribonucleoside-diphosphate reductase beta chain: B0W44_01630.
8) dUDP <=> dUTP. ATP + dUDP <=> ADP + dUTP (R02331, EC 2.7.4.6). Catalysed by nucleoside-diphosphate kinase: B0W44_13800.

Pyrimidine deoxyribonucleotide biosynthesis, UDP => dTTP (module M00938, complete in this genome)
1) UDP <=> dUDP. Reaction R02018 (B0W44_01625, B0W44_13205, B0W44_01630), as in step 7 of module M00053.
2) dUDP <=> dUTP. Reaction R02331 (B0W44_13800), as in step 8 of module M00053.
3) dUTP => dUMP. dUTP + H2O <=> dUMP + Diphosphate (R02100, EC 3.6.1.23). Catalysed by dUTP diphosphatase: B0W44_14905.
4) dUMP => dTMP. dUMP + 5,10-Methylenetetrahydrofolate <=> Dihydrofolate + dTMP (R02101, EC 2.1.1.45). Catalysed by thymidylate synthase: B0W44_01380.
5) dTMP => dTDP. ATP + dTMP <=> ADP + dTDP (R02094, EC 2.7.4.9). Catalysed by dTMP kinase: B0W44_00160.
6) dTDP <=> dTTP. ATP + dTDP <=> ADP + dTTP (R02093, EC 2.7.4.6). Catalysed by nucleoside-diphosphate kinase: B0W44_13800.

Pyrimidine ribonucleotide biosynthesis, UMP => UDP/UTP,CDP/CTP (module M00052, complete in this genome)
1) UMP <=> UDP. ATP + UMP <=> ADP + UDP (R00158, EC 2.7.4.22). Catalysed by uridylate kinase: B0W44_15015.
2) UDP <=> UTP. ATP + UDP <=> ADP + UTP (R00156, EC 2.7.4.6). Catalysed by nucleoside-diphosphate kinase: B0W44_13800.
3) UTP => CTP. ATP + UTP + Ammonia <=> ADP + Orthophosphate + CTP (R00571, EC 6.3.4.2). Catalysed by CTP synthase: B0W44_17160. Alternatively: ATP + UTP + L-Glutamine + H2O <=> ADP + Orthophosphate + CTP + L-Glutamate (R00573, EC 6.3.4.2). Catalysed by CTP synthase: B0W44_17160.
4) CTP <=> CDP. ATP + CDP <=> ADP + CTP (R00570, EC 2.7.4.6). Catalysed by nucleoside-diphosphate kinase: B0W44_13800.

Adenine ribonucleotide degradation, AMP => Urate (module M00958, partly present)
1) AMP => IMP. Reaction R00181. No gene is listed for this step.
2) IMP => Inosine. IMP + H2O <=> Inosine + Orthophosphate (R01126, EC 3.1.3.5). Catalysed by 5'-nucleotidase: B0W44_08735.
3) From the substrate of step 1: AMP => Adenosine. AMP + H2O <=> Adenosine + Orthophosphate (R00183, EC 3.1.3.5). Catalysed by 5'-nucleotidase: B0W44_08735.
4) Adenosine => Inosine. Adenosine + H2O <=> Inosine + Ammonia (R01560, EC 3.5.4.4). Catalysed by purine-nucleoside/S-methyl-5'-thioadenosine phosphorylase / adenosine deaminase: B0W44_06735.
5) Inosine <=> Hypoxanthine. Inosine + Orthophosphate <=> Hypoxanthine + alpha-D-Ribose 1-phosphate (R01863, EC 2.4.2.1). Catalysed by purine-nucleoside phosphorylase: B0W44_13505, B0W44_13510; purine-nucleoside/S-methyl-5'-thioadenosine phosphorylase / adenosine deaminase: B0W44_06735.
6) Hypoxanthine => Xanthine. Reaction R01768 or R01769. No gene is listed for this step.
7) Xanthine => Urate. Reaction R02103 or R02107. No gene is listed for this step.

Adenine ribonucleotide biosynthesis, IMP => ADP,ATP (module M00049, partly present)
1) IMP => N6-(1,2-Dicarboxyethyl)-AMP. Reaction R01135. No gene is listed for this step.
2) N6-(1,2-Dicarboxyethyl)-AMP => AMP. N6-(1,2-Dicarboxyethyl)-AMP <=> Fumarate + AMP (R01083, EC 4.3.2.2). Catalysed by adenylosuccinate lyase: B0W44_01890.
3) AMP <=> ADP. ATP + AMP <=> 2 ADP (R00127, EC 2.7.4.3). Catalysed by adenylate kinase: B0W44_00785.
4) ADP <=> ATP. ATP + NDP <=> ADP + Nucleoside triphosphate (R00331, EC 2.7.4.6). Catalysed by nucleoside-diphosphate kinase: B0W44_13800.

Guanine ribonucleotide biosynthesis, IMP => GDP,GTP (module M00050, partly present)
1) IMP => Xanthosine 5'-phosphate. Reaction R01130. No gene is listed for this step.
2) Xanthosine 5'-phosphate => GMP. ATP + Xanthosine 5'-phosphate + Ammonia <=> AMP + Diphosphate + GMP (R01230, EC 6.3.5.2). Catalysed by GMP synthase (glutamine-hydrolysing): B0W44_01840. Alternatively: ATP + Xanthosine 5'-phosphate + L-Glutamine + H2O <=> AMP + Diphosphate + GMP + L-Glutamate (R01231, EC 6.3.5.2). Catalysed by GMP synthase (glutamine-hydrolysing): B0W44_01840.
3) GMP <=> GDP. Reaction R00332. No gene is listed for this step.
4) GDP <=> GTP. ATP + GDP <=> ADP + GTP (R00330, EC 2.7.4.6). Catalysed by nucleoside-diphosphate kinase: B0W44_13800.

Guanine ribonucleotide degradation, GMP => Urate (module M00959, partly present)
1) GMP => Guanosine. GMP + H2O <=> Guanosine + Orthophosphate (R01227, EC 3.1.3.5). Catalysed by 5'-nucleotidase: B0W44_08735.
2) Guanosine <=> Guanine. Guanosine + Orthophosphate <=> Guanine + alpha-D-Ribose 1-phosphate (R02147, EC 2.4.2.1). Catalysed by purine-nucleoside phosphorylase: B0W44_13505, B0W44_13510; purine-nucleoside/S-methyl-5'-thioadenosine phosphorylase / adenosine deaminase: B0W44_06735.
3) Guanine => Xanthine. Guanine + H2O <=> Xanthine + Ammonia (R01676, EC 3.5.4.3). Catalysed by guanine deaminase: B0W44_06875.
4) Xanthine => Urate. Reaction R02103 or R02107. No gene is listed for this step.

Further reactions
  Adenine <=> AMP. AMP + Diphosphate <=> Adenine + 5-Phospho-alpha-D-ribose 1-diphosphate (R00190, EC 2.4.2.7). Catalysed by adenine phosphoribosyltransferase: B0W44_04970, B0W44_09500.
  Hypoxanthine => IMP. IMP + Diphosphate <=> Hypoxanthine + 5-Phospho-alpha-D-ribose 1-diphosphate (R01132, EC 2.4.2.8). Catalysed by hypoxanthine phosphoribosyltransferase: B0W44_00370.
  dGTP => Deoxyguanosine. dGTP + H2O <=> Deoxyguanosine + Triphosphate (R01856, EC 3.1.5.1). Catalysed by dGTPase: B0W44_05810.
  dGMP => Deoxyguanosine. dGMP + H2O <=> Deoxyguanosine + Orthophosphate (R01968, EC 3.1.3.5). Catalysed by 5'-nucleotidase: B0W44_08735.
  Deoxyguanosine <=> Guanine. Deoxyguanosine + Orthophosphate <=> Guanine + 2-Deoxy-D-ribose 1-phosphate (R01969, EC 2.4.2.1). Catalysed by purine-nucleoside phosphorylase: B0W44_13505, B0W44_13510.
  Guanine => GMP. GMP + Diphosphate <=> Guanine + 5-Phospho-alpha-D-ribose 1-diphosphate (R01229, EC 2.4.2.8). Catalysed by hypoxanthine phosphoribosyltransferase: B0W44_00370.
  Uracil => UMP. UMP + Diphosphate <=> Uracil + 5-Phospho-alpha-D-ribose 1-diphosphate (R00966, EC 2.4.2.9). Catalysed by uracil phosphoribosyltransferase: B0W44_17045; pyrimidine operon attenuation protein / uracil phosphoribosyltransferase: B0W44_06785.
  UMP => Uridine. UMP + H2O <=> Uridine + Orthophosphate (R00963, EC 3.1.3.5). Catalysed by 5'-nucleotidase: B0W44_08735.
  Uridine <=> Uracil. Uridine + Orthophosphate <=> Uracil + alpha-D-Ribose 1-phosphate (R01876, EC 2.4.2.2). Catalysed by pyrimidine-nucleoside phosphorylase: deoA (B0W44_13515).
  CMP => Cytidine. CMP + H2O <=> Cytidine + Orthophosphate (R00511, EC 3.1.3.5). Catalysed by 5'-nucleotidase: B0W44_08735.
  CMP <=> CDP. ATP + CMP <=> ADP + CDP (R00512, EC 2.7.4.25). Catalysed by CMP/dCMP kinase: B0W44_13700.
  Cytidine => Uridine. Cytidine + H2O <=> Uridine + Ammonia (R01878, EC 3.5.4.5). Catalysed by cytidine deaminase: B0W44_05770.
  Cytidine <=> Cytosine. Cytidine + Orthophosphate <=> Cytosine + alpha-D-Ribose 1-phosphate (R02296, EC 2.4.2.2). Catalysed by pyrimidine-nucleoside phosphorylase: deoA.
  dUMP => dUDP. ATP + dUMP <=> ADP + dUDP (R02098, EC 2.7.4.9). Catalysed by dTMP kinase: B0W44_00160.
  dUMP => Deoxyuridine. dUMP + H2O <=> Deoxyuridine + Orthophosphate (R02102, EC 3.1.3.5). Catalysed by 5'-nucleotidase: B0W44_08735.
  dCMP => Deoxycytidine. dCMP + H2O <=> Deoxycytidine + Orthophosphate (R01664, EC 3.1.3.5). Catalysed by 5'-nucleotidase: B0W44_08735.
  dCMP <=> dCDP. ATP + dCMP <=> ADP + dCDP (R01665, EC 2.7.4.25). Catalysed by CMP/dCMP kinase: B0W44_13700.
  Deoxycytidine => Deoxyuridine. Deoxycytidine + H2O <=> Deoxyuridine + Ammonia (R02485, EC 3.5.4.5). Catalysed by cytidine deaminase: B0W44_05770.
  dCTP => dUTP. dCTP + H2O <=> dUTP + Ammonia (R02325, EC 3.5.4.13). Catalysed by dCTP deaminase: B0W44_05515.
  dTMP => Thymidine. dTMP + H2O <=> Thymidine + Orthophosphate (R01569, EC 3.1.3.5). Catalysed by 5'-nucleotidase: B0W44_08735.
  Thymidine <=> Thymine. Thymidine + Orthophosphate <=> Thymine + 2-Deoxy-D-ribose 1-phosphate (R01570, EC 2.4.2.2). Catalysed by pyrimidine-nucleoside phosphorylase: deoA.
  dTTP => dTMP. dTTP + H2O <=> dTMP + Diphosphate (R11323, EC 3.6.1.-). Catalysed by nucleoside triphosphate pyrophosphatase: B0W44_06870.
  Adenosine <=> Adenine. Adenosine + Orthophosphate <=> Adenine + alpha-D-Ribose 1-phosphate (R01561, EC 2.4.2.1). Catalysed by purine-nucleoside phosphorylase: B0W44_13505, B0W44_13510; purine-nucleoside/S-methyl-5'-thioadenosine phosphorylase / adenosine deaminase: B0W44_06735.
  Xanthine => Xanthosine 5'-phosphate. Xanthosine 5'-phosphate + Diphosphate <=> Xanthine + 5-Phospho-alpha-D-ribose 1-diphosphate (R02142, EC 2.4.2.8). Catalysed by hypoxanthine phosphoribosyltransferase: B0W44_00370.
  Xanthosine 5'-phosphate => Xanthosine. Xanthosine 5'-phosphate + H2O <=> Xanthosine + Orthophosphate (R02719, EC 3.1.3.5). Catalysed by 5'-nucleotidase: B0W44_08735.
  Xanthosine <=> Xanthine. Xanthosine + Orthophosphate <=> Xanthine + alpha-D-Ribose 1-phosphate (R02297, EC 2.4.2.1). Catalysed by purine-nucleoside phosphorylase: B0W44_13505, B0W44_13510.
  UTP => UMP. UTP + H2O <=> UMP + Diphosphate (R00662, EC 3.6.1.-). Catalysed by nucleoside triphosphate pyrophosphatase: B0W44_06870.
  CTP => CMP. CTP + H2O <=> CMP + Diphosphate (R00515, EC 3.6.1.-). Catalysed by nucleoside triphosphate pyrophosphatase: B0W44_06870.
  XTP => Xanthosine 5'-phosphate. XTP + H2O <=> Xanthosine 5'-phosphate + Diphosphate (R02720, EC 3.6.1.66). Catalysed by XTP/dITP diphosphohydrolase: B0W44_04475.
  dIDP <=> dITP. ATP + dIDP <=> ADP + dITP (R03530, EC 2.7.4.6). Catalysed by nucleoside-diphosphate kinase: B0W44_13800.
  dITP => 2'-Deoxyinosine 5'-phosphate. dITP + H2O <=> 2'-Deoxyinosine 5'-phosphate + Diphosphate (R03531, EC 3.6.1.66). Catalysed by XTP/dITP diphosphohydrolase: B0W44_04475.
  2'-Deoxyinosine 5'-phosphate => Deoxyinosine. 2'-Deoxyinosine 5'-phosphate + H2O <=> Deoxyinosine + Orthophosphate (R12958, EC 3.1.3.5). Catalysed by 5'-nucleotidase: B0W44_08735.
  Deoxyinosine <=> Hypoxanthine. Deoxyinosine + Orthophosphate <=> Hypoxanthine + 2-Deoxy-D-ribose 1-phosphate (R02748, EC 2.4.2.1). Catalysed by purine-nucleoside phosphorylase: B0W44_13505, B0W44_13510.
  XTP => XDP. XTP + H2O <=> XDP + Orthophosphate (R12589, EC 3.6.1.73). Catalysed by inosine/xanthosine triphosphatase: B0W44_03520.
  ITP => IDP. ITP + H2O <=> IDP + Orthophosphate (R00719, EC 3.6.1.73). Catalysed by inosine/xanthosine triphosphatase: B0W44_03520.
  IDP <=> ITP. ATP + IDP <=> ADP + ITP (R00722, EC 2.7.4.6). Catalysed by nucleoside-diphosphate kinase: B0W44_13800.
  dAMP <=> dADP. ATP + dAMP <=> ADP + dADP (R01547, EC 2.7.4.3). Catalysed by adenylate kinase: B0W44_00785.
  dAMP => Deoxyadenosine. dAMP + H2O <=> Deoxyadenosine + Orthophosphate (R02088, EC 3.1.3.5). Catalysed by 5'-nucleotidase: B0W44_08735.
  Deoxyadenosine <=> Adenine. Deoxyadenosine + Orthophosphate <=> Adenine + 2-Deoxy-D-ribose 1-phosphate (R02557, EC 2.4.2.1). Catalysed by purine-nucleoside phosphorylase: B0W44_13505, B0W44_13510.

Modules complete in this genome
  Pyrimidine ribonucleotide biosynthesis, UMP => UDP/UTP,CDP/CTP (M00052)
  Deoxyribonucleotide biosynthesis, ADP/GDP/CDP/UDP => dATP/dGTP/dCTP/dUTP (M00053)
  Pyrimidine deoxyribonucleotide biosynthesis, UDP => dTTP (M00938)
